One subsystem of iFF708 (Sophlechim/Modelagem-in-silico-de-plataformas-microbianas-em-escala-gen-mica), a genome-scale metabolic model of Saccharomyces cerevisiae S288C: 34 reactions and 23 genes.

reaction | equation | compartment | EC | gene rule | PMID
Adenylate cyclase | ATP_C10H16N5O13P3 → diphosphate_H4O7P2 + 3',5'-cyclic AMP_C10H12N5O6P | cytosol | 4.6.1.1 | CYR1 | -
3',5'-cyclic-nucleotide phosphodiesterase 1 | 3',5'-cyclic AMP_C10H12N5O6P → AMP_C10H14N5O7P | cytosol | 3.1.4.17 | PDE1 | -
Adenylosuccinate lyase | N6-(1,2-dicarboxyethyl)-AMP_C14H18N5O11P ⇌ AMP_C10H14N5O7P + fumarate_C4H4O4 | cytosol | 4.3.2.2 | ADE13 | -
AMP deaminase | AMP_C10H14N5O7P → IMP_C10H13N4O8P + NH3_H3N | cytosol | 3.5.4.6 | AMD1 | -
IMP cyclohydrolase | 5-formamido-1-(5-phospho-D-ribosyl)imidazole-4-carboxamide_C10H15N4O9P ⇌ IMP_C10H13N4O8P | cytosol | 3.5.4.10 | ADE17 | -
Adenylosuccinate synthetase | GTP_C10H16N5O14P3 + IMP_C10H13N4O8P + L-aspartate_C4H7NO4 → GDP_C10H15N5O11P2 + phosphate_H3O4P + N6-(1,2-dicarboxyethyl)-AMP_C14H18N5O11P | cytosol | 6.3.4.4 | ADE12 | -
Guanylate kinase | GMP_C10H14N5O8P + ATP_C10H16N5O13P3 ⇌ GDP_C10H15N5O11P2 + ADP_C10H15N5O10P2 | cytosol | 2.7.4.8 | GUK1 | -
Phosphoribosylamine--glycine ligase | ATP_C10H16N5O13P3 + 5-phospho-D-ribosylamine_C5H12NO7P + glycine_C2H5NO2 ⇌ phosphate_H3O4P + ADP_C10H15N5O10P2 + N(1)-(5-phospho-D-ribosyl)glycinamide_C7H15N2O8P | cytosol | 6.3.4.13 | ADE57 | -
Phosphoribosylglycinamide formyltransferase | 10-formyltetrahydrofolate_C20H23N7O7 + N(1)-(5-phospho-D-ribosyl)glycinamide_C7H15N2O8P → N(2)-formyl-N(1)-(5-phospho-D-ribosyl)glycinamide_C8H15N2O9P + tetrahydrofolate_C19H23N7O6 | cytosol | 2.1.2.2 | ADE8 | -
Phosphoribosylformylglycinamidine synthase | ATP_C10H16N5O13P3 + L-glutamine_C5H10N2O3 + N(2)-formyl-N(1)-(5-phospho-D-ribosyl)glycinamide_C8H15N2O9P → L-glutamate_C5H9NO4 + phosphate_H3O4P + 2-formamido-N(1)-(5-phospho-D-ribosyl)acetamidine_C8H16N3O8P + ADP_C10H15N5O10P2 | cytosol | 6.3.5.3 | ADE6 | -
Guanylate kinase | dGMP_C10H14N5O7P + ATP_C10H16N5O13P3 ⇌ ADP_C10H15N5O10P2 + dGDP_C10H15N5O10P2 | cytosol | 2.7.4.8 | GUK1 | -
ATP adenylyltransferase | ATP_C10H16N5O13P3 + ADP_C10H15N5O10P2 → phosphate_H3O4P + P1,P4-bis(5'-adenosyl) tetraphosphate_C20H28N10O19P4 | cytosol | 2.7.7.53 | APA2 | -
Phosphoribosylaminoimidazole-succinocarboxamide synthase | 1-(5-phospho-D-ribosyl)-5-amino-4-imidazolecarboxylate_C9H14N3O9P + L-aspartate_C4H7NO4 + ATP_C10H16N5O13P3 ⇌ phosphate_H3O4P + (2S)-2-[5-amino-1-(5-phospho-beta-D-ribosyl)imidazole-4-carboxamido]succinic acid_C13H19N4O12P + ADP_C10H15N5O10P2 | cytosol | 6.3.2.6 | ADE1 | -
5',5'''-P-1,P-4-tetraphosphate phosphorylase | GTP_C10H16N5O14P3 + ADP_C10H15N5O10P2 → phosphate_H3O4P + P1,P4-bis(5'-adenosyl) tetraphosphate_C20H28N10O19P4 | cytosol | 2.7.7.53 | APA1 | -
Adenylosuccinate lyase | (2S)-2-[5-amino-1-(5-phospho-beta-D-ribosyl)imidazole-4-carboxamido]succinic acid_C13H19N4O12P ⇌ fumarate_C4H4O4 + 5-amino-1-(5-phospho-D-ribosyl)imidazole-4-carboxamide_C9H15N4O8P | cytosol | 4.3.2.2 | ADE13 | -
Phosphoribosylaminoimidazolecarboxamide formyltransferase | 10-formyltetrahydrofolate_C20H23N7O7 + 5-amino-1-(5-phospho-D-ribosyl)imidazole-4-carboxamide_C9H15N4O8P ⇌ 5-formamido-1-(5-phospho-D-ribosyl)imidazole-4-carboxamide_C10H15N4O9P + tetrahydrofolate_C19H23N7O6 | cytosol | 2.1.2.3 | ADE17 | -
IMP cyclohydrolase | 5-formamido-1-(5-phospho-D-ribosyl)imidazole-4-carboxamide_C10H15N4O9P ⇌ IMP_C10H13N4O8P | cytosol | 3.5.4.10 | ADE16 | -
Putative inosine-5'-monophosphate dehydrogenase IMD1 | IMP_C10H13N4O8P + NAD(+)_C21H27N7O14P2 → NADH_C21H29N7O14P2 + xanthosine 5'-phosphate_C10H13N4O9P | cytosol | 1.1.1.205 | YAR073W | -
GMP synthase [glutamine-hydrolyzing] | xanthosine 5'-phosphate_C10H13N4O9P + ATP_C10H16N5O13P3 + L-glutamine_C5H10N2O3 → GMP_C10H14N5O8P + diphosphate_H4O7P2 + L-glutamate_C5H9NO4 + AMP_C10H14N5O7P | cytosol | 6.3.5.2 | GUA1 | -
Guanylate kinase | GMP_C10H14N5O8P + dATP_C10H16N5O12P3 ⇌ GDP_C10H15N5O11P2 + dADP_C10H15N5O9P2 | cytosol | 2.7.4.8 | GUK1 | -
5',5'''-P-1,P-4-tetraphosphate phosphorylase | GTP_C10H16N5O14P3 + GDP_C10H15N5O11P2 → phosphate_H3O4P + P1,P4-bis(5'-guanosyl) tetraphosphate_C20H28N10O21P4 | cytosol | 2.7.7.53 | APA1 | -
Inosine-5'-monophosphate dehydrogenase IMD2 | IMP_C10H13N4O8P + NAD(+)_C21H27N7O14P2 → NADH_C21H29N7O14P2 + xanthosine 5'-phosphate_C10H13N4O9P | cytosol | 1.1.1.205 | IMD2 | -
Probable inosine-5'-monophosphate dehydrogenase IMD3 | IMP_C10H13N4O8P + NAD(+)_C21H27N7O14P2 → NADH_C21H29N7O14P2 + xanthosine 5'-phosphate_C10H13N4O9P | cytosol | 1.1.1.205 | IMD3 | -
Probable inosine-5'-monophosphate dehydrogenase IMD4 | IMP_C10H13N4O8P + NAD(+)_C21H27N7O14P2 → NADH_C21H29N7O14P2 + xanthosine 5'-phosphate_C10H13N4O9P | cytosol | 1.1.1.205 | IMD4 | -
Putative inosine-5'-monophosphate dehydrogenase-like protein | IMP_C10H13N4O8P + NAD(+)_C21H27N7O14P2 → NADH_C21H29N7O14P2 + xanthosine 5'-phosphate_C10H13N4O9P | cytosol | - | YAR075W | -
Phosphoribosylaminoimidazolecarboxamide formyltransferase | 10-formyltetrahydrofolate_C20H23N7O7 + 5-amino-1-(5-phospho-D-ribosyl)imidazole-4-carboxamide_C9H15N4O8P ⇌ 5-formamido-1-(5-phospho-D-ribosyl)imidazole-4-carboxamide_C10H15N4O9P + tetrahydrofolate_C19H23N7O6 | cytosol | 2.1.2.3 | ADE16 | -
Phosphoribosylformylglycinamidine cyclo-ligase | 2-formamido-N(1)-(5-phospho-D-ribosyl)acetamidine_C8H16N3O8P + ATP_C10H16N5O13P3 → phosphate_H3O4P + 5-amino-1-(5-phospho-D-ribosyl)imidazole_C8H14N3O7P + ADP_C10H15N5O10P2 | cytosol | 6.3.3.1 | ADE57 | -
Phosphoribosylaminoimidazole carboxylase | 1-(5-phospho-D-ribosyl)-5-amino-4-imidazolecarboxylate_C9H14N3O9P ⇌ 5-amino-1-(5-phospho-D-ribosyl)imidazole_C8H14N3O7P + CO2_CO2 | cytosol | 4.1.1.21 | ADE2 | -
3',5'-cyclic-nucleotide phosphodiesterase 2 | 3',5'-cyclic AMP_C10H12N5O6P → AMP_C10H14N5O7P | cytosol | 3.1.4.17 | PDE2 | -
3',5'-cyclic-nucleotide phosphodiesterase 2 | 3',5'-cyclic IMP_C10H11N4O7P → IMP_C10H13N4O8P | cytosol | 3.1.4.17 | PDE2 | -
3',5'-cyclic-nucleotide phosphodiesterase 2 | 3',5'-cyclic GMP_C10H12N5O7P → GMP_C10H14N5O8P | cytosol | 3.1.4.17 | PDE2 | -
3',5'-cyclic-nucleotide phosphodiesterase 2 | 3',5'-cyclic dAMP_C10H12N5O5P → dAMP_C10H14N5O6P | cytosol | 3.1.4.17 | PDE2 | -
3',5'-cyclic-nucleotide phosphodiesterase 2 | 3',5'-cyclic CMP_C9H12N3O7P → CMP_C9H14N3O8P | cytosol | 3.1.4.17 | PDE2 | -
Amidophosphoribosyltransferase | 5-phospho-alpha-D-ribose 1-diphosphate_C5H13O14P3 + L-glutamine_C5H10N2O3 → diphosphate_H4O7P2 + L-glutamate_C5H9NO4 + 5-phospho-D-ribosylamine_C5H12NO7P | cytosol | 2.4.2.14 | ADE4 | -

Subsystem: Purine metabolism